1382922.3 (emmamglass/Bacterial_Pathogens_GENRE_Database), a genome-scale metabolic model of Helicobacter pylori oki128: subsystems with one or two reactions
The model file names no subsystems; reactions are grouped by the subsystem or pathway that their identifiers have in BiGG, VMH, KEGG or MetaCyc, so a group may be only a fragment of its pathway.
The model names genes by KEGG entries, such as hpyd:HPOKI128_03285. These are probably homologs, not this organism's own genes.

Fatty Acid Degradation
- 2 Acetyl-CoA <=> CoA + Acetoacetyl-CoA in the cytosol. Acetyl-Coa C-Acyltransferase, Putative / 3-Ketoacyl-Coa Thiolase, Putative (EC 2.3.1.9), encoded by hpyd:HPOKI128_03285.
- 1-Alcohol + NAD <=> RCHO + NADH + H+ in the cytosol. primary_alcohol:NAD+ oxidoreductase (EC 1.1.1.1, 1.1.1.71), encoded by hya:HY04AAS1_1631.

Fatty acid elongation
- Butyryl-CoA + Acetyl-CoA <=> 3-Oxohexanoyl-CoA + CoA in the cytosol. Acetyl-Coa C-Acyltransferase, Putative / 3-Ketoacyl-Coa Thiolase, Putative (EC 2.3.1.16, 2.3.1.9), encoded by hpyd:HPOKI128_03285.

benzoyl-CoA degradation I (aerobic)
- Benzoyl-CoA + NADPH + O2 + H+ => 2,3-Dihydro-2,3-dihydroxybenzoyl-CoA + H2O + NADP in the cytosol. Benzoyl-Coa,Nadph:Oxygen Oxidoreductase (2,3-Hydroxylating) (EC 1.14.12.21, 1.14.13.208), encoded by ppk:U875_06790.

Phenylpropanoid biosynthesis
- 4-Coumarate + H+ => 4-Vinylphenol + CO2 in the cytosol. phenylacrylic acid decarboxylase (EC 4.1.1.-), encoded by heq:HPF32_1363.
- Caffeate + H+ => 3,4-Dihydroxystyrene + CO2 in the cytosol. rxn02415 (EC 4.1.1.-), encoded by heq:HPF32_1363.

Biosynthesis of unsaturated fatty acids
- 3-Oxostearoyl-CoA + NADPH + H+ <=> 3-Hydroxystearoyl-CoA + NADP in the cytosol. rxn07573 (EC 1.1.1.-), encoded by hpyd:HPOKI128_02660 or pmx:PERMA_1399.

Sphingolipid metabolism
- Sulfatide + H2O <=> Cerebroside + Sulfate + H+ in the cytosol. Sulfatide sulfohydrolase (EC 3.1.6.1, 3.1.6.8), encoded by vir:X953_15095.

Steroid hormone biosynthesis
- Estrone 3-sulfate + H2O => Estrone + Sulfate + H+ in the cytosol. Estrone 3-sulfate sulfohydrolase (EC 3.1.6.1, 3.1.6.2), encoded by vir:X953_15095.

Carbon fixation in photosynthetic organisms
- D-fructose-6-phosphate + Glyceraldehyde3-phosphate <=> D-Xylulose5-phosphate + D-Erythrose4-phosphate in the cytosol. Transketolase, Putative (EC 2.2.1.1), encoded by hpz:HPKB_0365 or hpyk:HPAKL86_04035.
- Glycerone-phosphate + D-Erythrose4-phosphate <=> Sedoheptulose 1,7-bisphosphate in the cytosol. Sedoheptulose 1,7-Bisphosphate D-Glyceraldehyde-3-Phosphate-Lyase (EC 4.1.2.-, 4.1.2.13), encoded by hpyd:HPOKI128_00965.

enterobacterial common antigen biosynthesis
- Undecaprenylphosphate + UDP-N-acetylglucosamine <=> Undecaprenyl diphospho N-acetyl-glucosamine + UMP in the cytosol. Udp-N-Acetyl-D-Glucosamine:Undecaprenyl-Phosphate N-Acetyl-D-Glucosamine Phosphotransferase (EC 2.7.8.33), encoded by hpyd:HPOKI128_00045.

cyanate degradation
- H2CO3 + H+ <=> H2O + CO2 in the cytosol. Carbonic acid hydro-lyase (EC 4.2.1.1), encoded by arq:BWQ92_12045 or hpyd:HPOKI128_05675 or mrm:A7982_13556 or hpyd:HPOKI128_07750.

Benzoate degradation
- 2-Hydroxymuconate <=> 4-Oxalocrotonate in the cytosol. 4-oxalocrotonate tautomerase (EC 5.3.2.-, 5.3.2.6), encoded by hpyd:HPOKI128_04425.

Xylene degradation
- 2-Hydroxy-5-methyl-cis,cis-muconate <=> 2-Oxo-5-methyl-cis-muconate in the cytosol. 2-Hydroxy-5-Methyl-Cis,Cis-Muconate 2-Oxo-5-Methyl-Cis-Muconate Isomerase (EC 5.3.2.-), encoded by hpyd:HPOKI128_04425.

D-Alanine metabolism
- L-Alanine <=> D-Alanine in the cytosol. ALAR (EC 5.1.1.1), encoded by hpyd:HPOKI128_04505.
- 2 D-Alanine + ATP => Ala-Ala + ADP + Phosphate + H+ in the cytosol. ALAALAr (EC 6.3.2.4), encoded by hpyh:HPOKI828_03730.

Chloroalkane and chloroalkene degradation
- Ethyne + H2O + ATP + H+ + Reducedferredoxin <=> Ethylene + ADP + Phosphate + Oxidizedferredoxin in the cytosol. Reduced Ferredoxin:Acetylene Oxidoreductase (Atp-Hydrolysing) (EC 1.18.6.1), encoded by mvu:Metvu_0884 or cfm:BJL90_12460.
- cis-3-Chloro-2-propene-1-ol + NAD <=> cis-3-Chloroallyl aldehyde + NADH + H+ in the cytosol. cis-3-Chloro-2-propene-1-ol:NAD+ oxidoreductase (EC 1.1.1.1), encoded by hya:HY04AAS1_1631.

Biosynthesis of ansamycins
- ribose-5-phosphate + Aminofructose 6-phosphate <=> Iminoerythrose 4-phosphate + Sedoheptulose7-phosphate in the cytosol. 1-deoxy-1-imino-D-erythrose 4-phosphate synthase (EC 2.2.1.1), encoded by hpz:HPKB_0365 or hpyk:HPAKL86_04035.

beta-alanine biosynthesis II
- ATP + CoA + Propionate => PPi + AMP + H+ + Propionyl-CoA in the cytosol. Propionate--Coa Ligase (EC 6.2.1.1, 6.2.1.17), encoded by hpyd:HPOKI128_02110 or lok:Loa_02491.

Kdo transfer to lipid IVA III (Chlamydia)
- CMP-KDO + kdo2-lipid iva <=> Kdo3-lipid IVA + CMP + H+ in the cytosol. Cmp-3-Deoxy-D-Manno-Oct-2-Ulosonate:(Kdo)2-Lipid Iva 3-Deoxy-D-Manno-Oct-2-Ulosonate Transferase [(2->8) Glycosidic Bond-Forming] (EC 2.4.99.14), encoded by aace:A0U92_05830 or hhl:Halha_2401 or hpyd:HPOKI128_04605.

Synthesis and degradation of ketone bodies
- HMG-CoA => Acetyl-CoA + Acetoacetate in the cytosol. (S)-3-Hydroxy-3-Methylglutaryl-Coa Acetoacetate-Lyase (Acetyl-Coa-Forming) (EC 4.1.3.4), no gene assigned.
- Acetoacetate + Succinyl-CoA <=> Succinate + Acetoacetyl-CoA in the cytosol. Succinyl-Coa:Acetoacetate Coa-Transferase (EC 2.8.3.5), encoded by hen:HPSNT_03560 or hpyd:HPOKI128_03295 or bfv:C628_06315.

Styrene degradation
- Acrylamide + H2O => Acrylate + NH3 in the cytosol. Acrylamidase (EC 3.5.1.4), encoded by vei:Veis_0353 or hpj:jhp_0279.

molybdenum cofactor biosynthesis
- Molybdopterin + ATP <=> 5'-O-{[({[(5aR,8R,9aR)-2-amino-4-oxo-6-sulfanyl-7-sulfido-3,5,5a,8,9a,10-hexahydro-4H-pyrano[3,2-g]pteridin-8-yl]methoxy}phosphinato)oxy]phosphinato}adenosine + PPi in the cytosol. ATP:molybdopterin adenylyltransferase (EC 2.7.7.75), encoded by hpyd:HPOKI128_03820.
- Molybdate + H+ + 5'-O-{[({[(5aR,8R,9aR)-2-amino-4-oxo-6-sulfanyl-7-sulfido-3,5,5a,8,9a,10-hexahydro-4H-pyrano[3,2-g]pteridin-8-yl]methoxy}phosphinato)oxy]phosphinato}adenosine <=> Mo-molybdopterin + H2O + AMP in the cytosol. Adenylyl-Molybdopterin:Molybdate Molybdate Transferase (Amp-Forming) (EC 2.10.1.1), encoded by hpyd:HPOKI128_00945 or aai:AARI_04680.

beta-Alanine metabolism
- L-Aspartate + H+ => beta-Alanine + CO2 in the cytosol. L-Aspartate 1-Carboxy-Lyase (Beta-Alanine-Forming) (EC 4.1.1.11, 4.1.1.15), encoded by hpyd:HPOKI128_06125 or hey:MWE_1561.
- Pantoate + ATP + beta-Alanine => PPi + AMP + 2 H+ + PAN in the cytosol. Pantoate:Beta-Alanine Ligase (Amp-Forming) (EC 6.3.2.1), encoded by hpyd:HPOKI128_07740.

Limonene and pinene degradation
- Perillyl alcohol + NAD <=> Perillaldehyde + NADH + H+ in the cytosol. Perillyl-alcohol:NAD+ oxidoreductase (EC 1.1.1.144), encoded by ag:AAC25032.

S-methyl-5'-thioadenosine degradation III
- H2O + H+ + 5-Methylthioadenosine <=> 5'-Deoxy-5'-methylthioinosine + NH3 in the cytosol. S-Methyl-5'-Thioadenosine Amidohydrolase (EC 3.5.4.31), encoded by mig:Metig_0166.

Streptomycin biosynthesis
- D-Glucose + ATP <=> ADP + H+ + D-glucose-6-phosphate in the cytosol. Hexokinase (EC 2.7.1.1, 2.7.1.2), encoded by hpu:HPCU_05585.
- L-Inositol + NAD <=> 2-Inosose + NADH + H+ in the cytosol. myo-Inositol:NAD+ 2-oxidoreductase (EC 1.1.1.18), encoded by brv:CFK39_08440.

Arachidonic acid metabolism
- H2O + Lecithin <=> Arachidonate + 2-Lysolecithin in the cytosol. Phosphatidylcholine 2-acylhydrolase (EC 3.1.1.4), encoded by hpyd:HPOKI128_02505.

Linoleic acid metabolism
- H2O + Lecithin <=> Linoleate + 2-Lysolecithin in the cytosol. Phosphatidylcholine 2-acylhydrolase (EC 3.1.1.4), encoded by hpyd:HPOKI128_02505.

alpha-Linolenic acid metabolism
- H2O + Lecithin <=> Linolenate + 3-Lysolecithin in the cytosol. rxn07650 (EC 3.1.1.32), encoded by hpyd:HPOKI128_02505.
- H2O + Lecithin <=> Linolenate + 2-Lysolecithin in the cytosol. rxn07649 (EC 3.1.1.4), encoded by hpyd:HPOKI128_02505.

Zeatin biosynthesis
- tRNA + DMAPP <=> tRNA containing 6-isopentenyladenosine + PPi in the cytosol. delta2-isopentenyl-diphosphate:tRNA isopentenyltransferase (EC 2.5.1.75), encoded by hpyd:HPOKI128_06945.

superpathway of seleno-compound metabolism
- O-Acetyl-L-serine + Selenide <=> Selenocysteine + Acetate in the cytosol. O3-Acetyl-L-serine acetate-lyase (adding hydrogen sulfide) (EC 2.5.1.47), encoded by hpyd:HPOKI128_00620.

Cyanoamino acid metabolism
- Formamide + H2O => NH3 + Formate in the cytosol. Formamidase (EC 3.5.1.49), encoded by hpyd:HPOKI128_05955.
- L-3-Cyanoalanine + L-Glutamate <=> gamma-Glutamyl-beta-cyanoalanine + H2O in the cytosol. (5-Glutamyl)-peptide:amino-acid 5-glutamyltransferase (EC 2.3.2.2), encoded by hpf:HPF30_0271.

trehalose degradation I (low osmolarity)
- H2O + Trehalose 6-phosphate <=> beta-D-Glucose + beta-D-Glucose 6-phosphate in the cytosol. R06113 (EC 3.2.1.122, 3.2.1.93), encoded by elp:P12B_c3817.

superpathway of (Kdo)2-lipid A biosynthesis
- D-Ribulose5-phosphate <=> D-Arabinose5-phosphate in the cytosol. D-Arabinose-5-Phosphate Aldose-Ketose-Isomerase (EC 5.3.1.13), encoded by hpyd:HPOKI128_06875.

Metabolism of xenobiotics by cytochrome P450
- Chloral hydrate + NADH + H+ <=> Trichloroethanol + H2O + NAD in the cytosol. Trichloroethanol:NAD+ oxidoreductase (EC 1.1.1.1), encoded by hya:HY04AAS1_1631.

Naphthalene degradation
- (2-Naphthyl)methanol + NAD <=> 2-Naphthaldehyde + NADH + H+ in the cytosol. Alcohol:Nad+ Oxidoreductase (EC 1.1.1.1), encoded by hya:HY04AAS1_1631.
- 1-Naphthalenemethanol + NAD <=> 1-Naphthaldehyde + NADH + H+ in the cytosol. 1-Hydroxymethylnaphthalene:Nad+ Oxidoreductase (EC 1.1.1.1), encoded by hya:HY04AAS1_1631.

Tyrosine metabolism
- 3,4-Dihydroxymandelaldehyde + NADH + H+ <=> 3,4-Dihydroxyphenylethyleneglycol + NAD in the cytosol. 3,4-Dihydroxyphenylglycolaldehyde Reductase (EC 1.1.1.1), encoded by hya:HY04AAS1_1631.

Retinol metabolism
- Retinol + NAD <=> Retinal + NADH + H+ in the cytosol. Retinol Dehydrogenase (EC 1.1.1.1, 1.1.1.105), encoded by hya:HY04AAS1_1631.

Galactose metabolism
- UDP-glucose <=> UDP-galactose in the cytosol. 4-epimerase (EC 5.1.3.2), encoded by hpyd:HPOKI128_05155.

Pentose and glucuronate interconversions
- UTP + Glucose-1-phosphate <=> PPi + UDP-glucose in the cytosol. GALU (EC 2.7.7.9), encoded by hpyd:HPOKI128_03080.

Glycosphingolipid biosynthesis - ganglio series
- GM2 + H2O <=> N-Acetyl-beta-D-galactosamine + GM3 in the cytosol. N-Acetyl-D-galactosaminyl-(N-acetylneuraminyl)-D-galactosyl-D- glucosylceramide N-acetylhexosaminohydrolase (EC 3.2.1.52), encoded by gdj:Gdia_1396.

base-degraded thiamine salvage
- NH3 + Toxopyrimidine => (4-amino-2-methylpyrimidin-5-yl)methanaminium + H2O + H+ in the cytosol. 4-amino-5-aminomethyl-2-methylpyrimidine aminohydrolase (EC 3.5.99.2), encoded by hpyd:HPOKI128_07460.

Steroid biosynthesis
- Squalene 2,3-oxide <=> Cycloartenol in the cytosol. (S)-2,3-Epoxysqualene mutase (cyclizing, cycloartenol-forming) (EC 5.4.99.8), no gene assigned.

Butanoate metabolism
- H2O + Acetoacetyl-CoA => CoA + H+ + Acetoacetate in the cytosol. Acetoacetyl-CoA hydrolase (EC 3.1.2.11), no gene assigned.

superpathway of coenzyme A biosynthesis III (mammals)
- ADP + H+ => ATP + PAN in the cytosol. type III pantothenate kinase (EC 2.7.1.33), no gene assigned.

superpathway of phospholipid biosynthesis I (bacteria)
- CTP + (2R)-2,3-bis(octadecanoyloxy)propyl phosphate <=> CDP-1,2-dioctadecanoylglycerol + PPi in the cytosol. Cytidine Diphosphoglyceride Pyrophosphorylase (EC 2.7.7.41), no gene assigned.

superpathway of L-arginine, putrescine, and 4-aminobutanoate degradation
- ATP + L-Glutamate + Putrescine => ADP + Phosphate + H+ in the cytosol. rxn41010_c (EC 6.3.1.11), no gene assigned.

glycolate degradation II
- H+ + 6 Glycolate => 4 H2O + 2 CO2 + Acetate + 2 Succinate in the cytosol. RXN-1744, no gene assigned.

oleate biosynthesis III (cyanobacteria)
- Glycerol-3-phosphate + Stearoyl-[acyl-carrier protein] <=> ACP + 1-octadecanoyl-sn-glycerol 3-phosphate in the cytosol. glycerol-3-phosphate acyltransferase (C18:0), no gene assigned.

superpathway of indole-3-acetate conjugate biosynthesis
- ATP + L-Leucine + Indoleacetate => PPi + AMP + H+ in the cytosol. rxn46381_c, no gene assigned.

pyridoxal 5'-phosphate biosynthesis II
- L-Glutamine + ribose-5-phosphate + Glyceraldehyde3-phosphate => 3 H2O + Phosphate + Pyridoxal phosphate + L-Glutamate + H+ in the cytosol. Pyridoxal 5'-Phosphate Synthase (Glutamine Hydrolyzing) (EC 4.3.3.6), no gene assigned.

lovastatin biosynthesis
- 11 NADPH + S-Adenosyl-L-methionine + Acetyl-CoA + 18 H+ + 8 Malonyl-CoA => 6 H2O + 11 NADP + 9 CoA + 8 CO2 + S-Adenosyl-homocysteine + Dihydromonacolin L in the cytosol. Acyl-Coa:Malonyl-Coa C-Acyltransferase (Decarboxylating, Oxoacyl- And Enoyl-Reducing, Thioester-Hydrolysing) (EC 2.3.1.161), no gene assigned.

nitrogen fixation I (ferredoxin)
- 8 Reduced-ferredoxins + 16 H2O + 16 ATP + N2 <=> 8 Oxidized-ferredoxins + 16 ADP + 16 Phosphate + 2 NH3 + 6 H+ + H2 in the cytosol. NITROGENASE-RXN (EC 1.18.6.1), no gene assigned.

stearate biosynthesis III (fungi)
- Palmitoyl-ACP + H+ + Malonyl-acyl-carrierprotein- <=> CO2 + ACP + 3-Oxostearoyl-[acp] in the cytosol. Hexadecanoyl-[acyl-carrier-protein]:malonyl-[acyl-carrier-protein]  C-acyltransferase, no gene assigned.